One subsystem of MCF7_ecModel_deletions_AcCoA (SysBioChalmers/EnzymeConstrained_humanModels), a genome-scale metabolic model of Homo sapiens: 8 reactions and 4 genes.

1. HMR_3033
   L-carnitine [cytosol] + L-octanoylcarnitine [peroxisome] → L-carnitine [peroxisome] + L-octanoylcarnitine [cytosol]
   Genes: SLC25A20 or SLC25A29

2. (reversible)
   L-carnitine [peroxisome] + L-octanoylcarnitine [cytosol] → L-carnitine [cytosol] + L-octanoylcarnitine [peroxisome]
   Genes: SLC25A20 or SLC25A29

3. HMR_3035
   L-carnitine [cytosol] + O-propanoylcarnitine [peroxisome] → L-carnitine [peroxisome] + O-propanoylcarnitine [cytosol]
   Genes: SLC25A20 or SLC25A29

4. (reversible)
   L-carnitine [peroxisome] + O-propanoylcarnitine [cytosol] → L-carnitine [cytosol] + O-propanoylcarnitine [peroxisome]
   Genes: SLC25A20 or SLC25A29

5. (No1)
   CoA [peroxisome] + O-propanoylcarnitine [peroxisome] + 7.21501e-06 prot_P43155 [extracellular] → L-carnitine [peroxisome] + propanoyl-CoA [peroxisome]
   Genes: CRAT

6. (reversible) (No1)
   L-carnitine [peroxisome] + octanoyl-CoA [peroxisome] + 0.000756888 prot_Q9UKG9 [extracellular] → CoA [peroxisome] + L-octanoylcarnitine [peroxisome]
   Genes: CROT

7. (No1)
   CoA [peroxisome] + L-octanoylcarnitine [peroxisome] + 0.000756888 prot_Q9UKG9 [extracellular] → L-carnitine [peroxisome] + octanoyl-CoA [peroxisome]
   Genes: CROT

8. (reversible) (No1)
   L-carnitine [peroxisome] + propanoyl-CoA [peroxisome] + 7.21501e-06 prot_P43155 [extracellular] → CoA [peroxisome] + O-propanoylcarnitine [peroxisome]
   Genes: CRAT

Subsystem: Carnitine shuttle (peroxisomal)